# Cardiolipin Biosynthesis CL(14:0/i-17:0/23:0/i-24:0) (SMP0634793)

Organism: Rattus norvegicus
Category: Metabolite Pathway / Metabolic
Propagated by homology from SMP0203888

## Summary
Cardiolipin (CL) is an important component of the inner mitochondrial membrane where it constitutes about 20% of the total lipid composition. It is essential for the optimal function of numerous enzymes that are involved in mitochondrial energy metabolism (Wikipedia). Cardiolipin biosynthesis occurs mainly in the mitochondria, but there also exists an alternative synthesis route for CDP-diacylglycerol that takes place in the endoplasmic reticulum. This second route may supplement this pathway. All membrane-localized enzymes are coloured dark green in the image. First, dihydroxyacetone phosphate (or glycerone phosphate) from glycolysis is used by the cytosolic enzyme glycerol-3-phosphate dehydrogenase [NAD(+)] to synthesize sn-glycerol 3-phosphate. Second, the mitochondrial outer membrane enzyme glycerol-3-phosphate acyltransferase esterifies an acyl-group to the sn-1 position of sn-glycerol 3-phosphate to form 1-acyl-sn-glycerol 3-phosphate (lysophosphatidic acid or LPA). Third, the enzyme 1-acyl-sn-glycerol-3-phosphate acyltransferase converts LPA into phosphatidic acid (PA or 1,2-diacyl-sn-glycerol 3-phosphate) by esterifying an acyl-group to the sn-2 position of the glycerol backbone. PA is then transferred to the inner mitochondrial membrane to continue cardiolipin synthesis. Fourth, magnesium-dependent phosphatidate cytidylyltransferase catalyzes the conversion of PA into CDP-diacylglycerol. Fifth, CDP-diacylglycerol--glycerol-3-phosphate 3-phosphatidyltransferase synthesizes phosphatidylglycerophosphate (PGP). Sixth, phosphatidylglycerophosphatase and protein-tyrosine phosphatase dephosphorylates PGP to form phosphatidylglycerol (PG). Last, cardiolipin synthase catalyzes the synthesis of cardiolipin by transferring a phosphatidyl group from a second CDP-diacylglycerol to PG. It requires a divalent metal cation cofactor.

## References
PMID 15057822, PMID 22673903, PMID 15489334, PMID 15632090